A KEGG organism pathway
Organism: Salmonella enterica subsp. enterica serovar Typhi P-stx-12 (Prokaryotes > Bacteria > Enterobacteria > Salmonella)
Derived from the reference map by orthology, which does not show that the pathway is active here.
Only part of this genome's gene assignments is listed here. (part 1 of 3)

## Reaction sequence 1
1. L-Glutamate <=> L-Glutamyl-tRNA(Glu). tRNA(Glu) + L-Glutamate + ATP <=> L-Glutamyl-tRNA(Glu) + Diphosphate + AMP (R05578, EC 6.1.1.17). Catalysed by glutamyl-tRNA synthetase: STBHUCCB_4760.
2. L-Glutamyl-tRNA(Glu) <=> (S)-4-Amino-5-oxopentanoate. L-Glutamyl-tRNA(Glu) + NADPH + H+ <=> (S)-4-Amino-5-oxopentanoate + tRNA(Glu) + NADP+ (R04109, EC 1.2.1.70). Catalysed by glutamyl-tRNA reductase: STBHUCCB_11840.
3. (S)-4-Amino-5-oxopentanoate <=> 5-Aminolevulinate. 5-Aminolevulinate <=> (S)-4-Amino-5-oxopentanoate (R02272, EC 5.4.3.8). Catalysed by glutamate-1-semialdehyde 2,1-aminomutase: STBHUCCB_2240.
4. 5-Aminolevulinate <=> Porphobilinogen. 2 5-Aminolevulinate <=> Porphobilinogen + 2 H2O (R00036, EC 4.2.1.24). Catalysed by porphobilinogen synthase: STBHUCCB_26410.
5. Porphobilinogen <=> Hydroxymethylbilane. 4 Porphobilinogen + H2O <=> Hydroxymethylbilane + 4 Ammonia (R00084, EC 2.5.1.61). Catalysed by hydroxymethylbilane synthase: STBHUCCB_35470.
6. Hydroxymethylbilane <=> Uroporphyrinogen III. Hydroxymethylbilane <=> Uroporphyrinogen III + H2O (R03165, EC 4.2.1.75). Catalysed by uroporphyrinogen-III synthase: STBHUCCB_35480.
7. Uroporphyrinogen III <=> Coproporphyrinogen III. Uroporphyrinogen III <=> Coproporphyrinogen III + 4 CO2 (R03197, EC 4.1.1.37). Catalysed by uroporphyrinogen decarboxylase: STBHUCCB_36430.
8. Coproporphyrinogen III <=> Protoporphyrinogen IX. Coproporphyrinogen III + Oxygen <=> Protoporphyrinogen IX + 2 CO2 + 2 H2O (R03220, EC 1.3.3.3). Catalysed by coproporphyrinogen III oxidase: STBHUCCB_4420. Alternatively: Coproporphyrinogen III + 2 S-Adenosyl-L-methionine <=> Protoporphyrinogen IX + 2 CO2 + 2 L-Methionine + 2 5'-Deoxyadenosine (R06895, EC 1.3.98.3). Catalysed by oxygen-independent coproporphyrinogen III oxidase: STBHUCCB_38070.
9. Protoporphyrinogen IX <=> Protoporphyrin. Protoporphyrinogen IX + 3 Quinone <=> Protoporphyrin + 3 Hydroquinone (R09489, EC 1.3.5.3). Catalysed by menaquinone-dependent protoporphyrinogen oxidase: STBHUCCB_34990.
10. Protoporphyrin <=> Heme. Protoporphyrin + Fe2+ <=> Heme + 2 H+ (R00310, EC 4.98.1.1). Catalysed by protoporphyrin/coproporphyrin ferrochelatase: STBHUCCB_25080.

## Reaction sequence 2
1. Pyruvate <=> (S)-2-Acetolactate. (S)-2-Acetolactate + CO2 <=> 2 Pyruvate (R00226, EC 2.2.1.6). Catalysed by acetolactate synthase I/II/III large subunit: STBHUCCB_1350, STBHUCCB_35820, STBHUCCB_39220; acetolactate synthase I/III small subunit: STBHUCCB_1360, STBHUCCB_39230; acetolactate synthase II small subunit: STBHUCCB_35810.
2. (S)-2-Acetolactate <=> 3-Hydroxy-3-methyl-2-oxobutanoic acid (R05071, EC 1.1.1.86). Catalysed by ketol-acid reductoisomerase: STBHUCCB_35740.
3. 3-Hydroxy-3-methyl-2-oxobutanoic acid <=> (R)-2,3-Dihydroxy-3-methylbutanoate. (R)-2,3-Dihydroxy-3-methylbutanoate + NADP+ <=> 3-Hydroxy-3-methyl-2-oxobutanoic acid + NADPH + H+ (R04440, EC 1.1.1.86). Catalysed by ketol-acid reductoisomerase: STBHUCCB_35740.
- Alternative to steps 2-3: (S)-2-Acetolactate => (R)-2,3-Dihydroxy-3-methylbutanoate. (R)-2,3-Dihydroxy-3-methylbutanoate + NADP+ <=> (S)-2-Acetolactate + NADPH + H+ (R04439, EC 1.1.1.86). Catalysed by ketol-acid reductoisomerase: STBHUCCB_35740.
4. (R)-2,3-Dihydroxy-3-methylbutanoate <=> 3-Methyl-2-oxobutanoic acid. (R)-2,3-Dihydroxy-3-methylbutanoate <=> 3-Methyl-2-oxobutanoic acid + H2O (R04441, EC 4.2.1.9). Catalysed by dihydroxy-acid dehydratase: STBHUCCB_35790.
5. 3-Methyl-2-oxobutanoic acid <=> L-Valine. L-Valine + 2-Oxoglutarate <=> 3-Methyl-2-oxobutanoic acid + L-Glutamate (R01214, EC 2.6.1.42). Catalysed by branched-chain amino acid aminotransferase: STBHUCCB_35800.
6. New starting compound: 2-Oxobutanoate <=> (S)-2-Aceto-2-hydroxybutanoate. Pyruvate + 2-Oxobutanoate <=> (S)-2-Aceto-2-hydroxybutanoate + CO2 (R08648, EC 2.2.1.6). Catalysed by acetolactate synthase I/II/III large subunit: STBHUCCB_1350, STBHUCCB_35820, STBHUCCB_39220; acetolactate synthase I/III small subunit: STBHUCCB_1360, STBHUCCB_39230; acetolactate synthase II small subunit: STBHUCCB_35810.
7. (S)-2-Aceto-2-hydroxybutanoate <=> (R)-3-Hydroxy-3-methyl-2-oxopentanoate (R05069, EC 1.1.1.86). Catalysed by ketol-acid reductoisomerase: STBHUCCB_35740.
8. (R)-3-Hydroxy-3-methyl-2-oxopentanoate <=> (R)-2,3-Dihydroxy-3-methylpentanoate. (R)-2,3-Dihydroxy-3-methylpentanoate + NADP+ <=> (R)-3-Hydroxy-3-methyl-2-oxopentanoate + NADPH + H+ (R05068, EC 1.1.1.86). Catalysed by ketol-acid reductoisomerase: STBHUCCB_35740.
9. (R)-2,3-Dihydroxy-3-methylpentanoate <=> (S)-3-Methyl-2-oxopentanoic acid. (R)-2,3-Dihydroxy-3-methylpentanoate <=> (S)-3-Methyl-2-oxopentanoic acid + H2O (R05070, EC 4.2.1.9). Catalysed by dihydroxy-acid dehydratase: STBHUCCB_35790.
10. (S)-3-Methyl-2-oxopentanoic acid <=> L-Isoleucine. L-Isoleucine + 2-Oxoglutarate <=> (S)-3-Methyl-2-oxopentanoic acid + L-Glutamate (R02199, EC 2.6.1.42). Catalysed by branched-chain amino acid aminotransferase: STBHUCCB_35800.

## Reaction sequence 3
1. 5-Phospho-alpha-D-ribose 1-diphosphate <=> 1-(5-Phospho-D-ribosyl)-ATP. 1-(5-Phospho-D-ribosyl)-ATP + Diphosphate <=> ATP + 5-Phospho-alpha-D-ribose 1-diphosphate (R01071, EC 2.4.2.17). Catalysed by ATP phosphoribosyltransferase: STBHUCCB_8540.
2. 1-(5-Phospho-D-ribosyl)-ATP <=> Phosphoribosyl-AMP. 1-(5-Phospho-D-ribosyl)-ATP + H2O <=> Phosphoribosyl-AMP + Diphosphate (R04035, EC 3.6.1.31). Catalysed by phosphoribosyl-AMP cyclohydrolase / phosphoribosyl-ATP pyrophosphohydrolase: STBHUCCB_8470.
3. Phosphoribosyl-AMP <=> 5-(5-Phospho-D-ribosylaminoformimino)-1-(5-phosphoribosyl)-imidazole-4-carboxamide. Phosphoribosyl-AMP + H2O <=> 5-(5-Phospho-D-ribosylaminoformimino)-1-(5-phosphoribosyl)-imidazole-4-carboxamide (R04037, EC 3.5.4.19). Catalysed by phosphoribosyl-AMP cyclohydrolase / phosphoribosyl-ATP pyrophosphohydrolase: STBHUCCB_8470.
4. 5-(5-Phospho-D-ribosylaminoformimino)-1-(5-phosphoribosyl)-imidazole-4-carboxamide <=> N-(5'-Phospho-D-1'-ribulosylformimino)-5-amino-1-(5''-phospho-D-ribosyl)-4-imidazolecarboxamide (R04640, EC 5.3.1.16). Catalysed by phosphoribosylformimino-5-aminoimidazole carboxamide ribotide isomerase: STBHUCCB_8490.
5. N-(5'-Phospho-D-1'-ribulosylformimino)-5-amino-1-(5''-phospho-D-ribosyl)-4-imidazolecarboxamide <=> D-erythro-1-(Imidazol-4-yl)glycerol 3-phosphate. N-(5'-Phospho-D-1'-ribulosylformimino)-5-amino-1-(5''-phospho-D-ribosyl)-4-imidazolecarboxamide + L-Glutamine <=> D-erythro-1-(Imidazol-4-yl)glycerol 3-phosphate + 1-(5'-Phosphoribosyl)-5-amino-4-imidazolecarboxamide + L-Glutamate (R04558, EC 4.3.2.10). Catalysed by imidazole glycerol-phosphate synthase subunit HisF: STBHUCCB_8480; imidazole glycerol-phosphate synthase subunit HisH: STBHUCCB_8500.
6. D-erythro-1-(Imidazol-4-yl)glycerol 3-phosphate <=> 3-(Imidazol-4-yl)-2-oxopropyl phosphate. D-erythro-1-(Imidazol-4-yl)glycerol 3-phosphate <=> 3-(Imidazol-4-yl)-2-oxopropyl phosphate + H2O (R03457, EC 4.2.1.19). Catalysed by imidazoleglycerol-phosphate dehydratase / histidinol-phosphatase: STBHUCCB_8510.
7. 3-(Imidazol-4-yl)-2-oxopropyl phosphate <=> L-Histidinol phosphate. L-Histidinol phosphate + 2-Oxoglutarate <=> 3-(Imidazol-4-yl)-2-oxopropyl phosphate + L-Glutamate (R03243, EC 2.6.1.9). Catalysed by histidinol-phosphate aminotransferase: STBHUCCB_8520.
8. L-Histidinol phosphate <=> L-Histidinol. L-Histidinol phosphate + H2O <=> L-Histidinol + Orthophosphate (R03013, EC 3.1.3.15). Catalysed by imidazoleglycerol-phosphate dehydratase / histidinol-phosphatase: STBHUCCB_8510.
9. L-Histidinol <=> L-Histidinal. L-Histidinol + NAD+ <=> L-Histidinal + NADH + H+ (R03012, EC 1.1.1.23). Catalysed by histidinol dehydrogenase: STBHUCCB_8530.
10. L-Histidinal <=> L-Histidine. L-Histidinal + H2O + NAD+ <=> L-Histidine + NADH + H+ (R01163, EC 1.1.1.23). Catalysed by histidinol dehydrogenase: STBHUCCB_8530.

## Reaction sequence 4
1. GTP <=> 2,5-Diamino-6-(5-phospho-D-ribosylamino)pyrimidin-4(3H)-one. GTP + 4 H2O <=> Formate + 2,5-Diamino-6-(5-phospho-D-ribosylamino)pyrimidin-4(3H)-one + 2 Orthophosphate (R00425, EC 3.5.4.25). Catalysed by GTP cyclohydrolase II: STBHUCCB_17230.
2. 2,5-Diamino-6-(5-phospho-D-ribosylamino)pyrimidin-4(3H)-one <=> 5-Amino-6-(5'-phosphoribosylamino)uracil. 2,5-Diamino-6-(5-phospho-D-ribosylamino)pyrimidin-4(3H)-one + H2O <=> 5-Amino-6-(5'-phosphoribosylamino)uracil + Ammonia (R03459, EC 3.5.4.26). Catalysed by diaminohydroxyphosphoribosylaminopyrimidine deaminase / 5-amino-6-(5-phosphoribosylamino)uracil reductase: STBHUCCB_25870.
3. 5-Amino-6-(5'-phosphoribosylamino)uracil <=> 5-Amino-6-(5'-phospho-D-ribitylamino)uracil. 5-Amino-6-(5'-phospho-D-ribitylamino)uracil + NADP+ <=> 5-Amino-6-(5'-phosphoribosylamino)uracil + NADPH + H+ (R03458, EC 1.1.1.193). Catalysed by diaminohydroxyphosphoribosylaminopyrimidine deaminase / 5-amino-6-(5-phosphoribosylamino)uracil reductase: STBHUCCB_25870.
4. 5-Amino-6-(5'-phospho-D-ribitylamino)uracil <=> 5-Amino-6-(1-D-ribitylamino)uracil. 5-Amino-6-(5'-phospho-D-ribitylamino)uracil + H2O <=> 5-Amino-6-(1-D-ribitylamino)uracil + Orthophosphate (R07280, EC 3.1.3.104). Catalysed by FMN hydrolase / 5-amino-6-(5-phospho-D-ribitylamino)uracil phosphatase: STBHUCCB_21440; FMN hydrolase / 5-amino-6-(5-phospho-D-ribitylamino)uracil phosphatase: STBHUCCB_35360.
5. New starting compound: D-Ribulose 5-phosphate <=> L-3,4-Dihydroxybutan-2-one 4-phosphate. D-Ribulose 5-phosphate <=> L-3,4-Dihydroxybutan-2-one 4-phosphate + Formate (R07281, EC 4.1.99.12). Catalysed by 3,4-dihydroxy 2-butanone 4-phosphate synthase: STBHUCCB_32930.
6. 5-Amino-6-(1-D-ribitylamino)uracil + L-3,4-Dihydroxybutan-2-one 4-phosphate <=> 6,7-Dimethyl-8-(D-ribityl)lumazine. 5-Amino-6-(1-D-ribitylamino)uracil + L-3,4-Dihydroxybutan-2-one 4-phosphate <=> 6,7-Dimethyl-8-(D-ribityl)lumazine + 2 H2O + Orthophosphate (R04457, EC 2.5.1.78). Catalysed by 6,7-dimethyl-8-ribityllumazine synthase: STBHUCCB_25860.
7. 6,7-Dimethyl-8-(D-ribityl)lumazine <=> Riboflavin. 2 6,7-Dimethyl-8-(D-ribityl)lumazine <=> Riboflavin + 5-Amino-6-(1-D-ribitylamino)uracil (R00066, EC 2.5.1.9). Catalysed by riboflavin synthase: STBHUCCB_13810.
8. Riboflavin <=> FMN. ATP + Riboflavin <=> ADP + FMN (R00549, EC 2.7.1.26). Catalysed by riboflavin kinase / FMN adenylyltransferase: STBHUCCB_550.
9. FMN <=> FAD. ATP + FMN <=> Diphosphate + FAD (R00161, EC 2.7.7.2). Catalysed by riboflavin kinase / FMN adenylyltransferase: STBHUCCB_550.

## Reaction sequence 5
1. Chorismate <=> Isochorismate (R01717, EC 5.4.4.2). Catalysed by isochorismate synthase: STBHUCCB_24070; menaquinone-specific isochorismate synthase: STBHUCCB_5940.
2. Isochorismate <=> 2-Succinyl-5-enolpyruvyl-6-hydroxy-3-cyclohexene-1-carboxylate. Isochorismate + 2-Oxoglutarate <=> 2-Succinyl-5-enolpyruvyl-6-hydroxy-3-cyclohexene-1-carboxylate + CO2 (R08165, EC 2.2.1.9). Catalysed by 2-succinyl-5-enolpyruvyl-6-hydroxy-3-cyclohexene-1-carboxylate synthase: STBHUCCB_5950.
3. 2-Succinyl-5-enolpyruvyl-6-hydroxy-3-cyclohexene-1-carboxylate <=> (1R,6R)-6-Hydroxy-2-succinylcyclohexa-2,4-diene-1-carboxylate. 2-Succinyl-5-enolpyruvyl-6-hydroxy-3-cyclohexene-1-carboxylate <=> (1R,6R)-6-Hydroxy-2-succinylcyclohexa-2,4-diene-1-carboxylate + Pyruvate (R08166, EC 4.2.99.20). Catalysed by 2-succinyl-6-hydroxy-2,4-cyclohexadiene-1-carboxylate synthase: STBHUCCB_5960.
4. (1R,6R)-6-Hydroxy-2-succinylcyclohexa-2,4-diene-1-carboxylate <=> 2-Succinylbenzoate. 2-Succinylbenzoate + H2O <=> (1R,6R)-6-Hydroxy-2-succinylcyclohexa-2,4-diene-1-carboxylate (R04031, EC 4.2.1.113). Catalysed by o-succinylbenzoate synthase: STBHUCCB_5980.
5. 2-Succinylbenzoate <=> 2-Succinylbenzoyl-CoA. ATP + 2-Succinylbenzoate + CoA <=> AMP + Diphosphate + 2-Succinylbenzoyl-CoA (R04030, EC 6.2.1.26). Catalysed by o-succinylbenzoate---CoA ligase: STBHUCCB_5990.
6. 2-Succinylbenzoyl-CoA <=> 1,4-Dihydroxy-2-naphthoyl-CoA. 2-Succinylbenzoyl-CoA <=> 1,4-Dihydroxy-2-naphthoyl-CoA + H2O (R07263, EC 4.1.3.36). Catalysed by naphthoate synthase: STBHUCCB_5970.
7. 1,4-Dihydroxy-2-naphthoyl-CoA <=> 1,4-Dihydroxy-2-naphthoate. 1,4-Dihydroxy-2-naphthoyl-CoA + H2O <=> 1,4-Dihydroxy-2-naphthoate + CoA (R07262, EC 3.1.2.28). Catalysed by 1,4-dihydroxy-2-naphthoyl-CoA hydrolase: STBHUCCB_13240.
8. 1,4-Dihydroxy-2-naphthoate + all-trans-Polyprenyl diphosphate <=> Demethylmenaquinol. all-trans-Polyprenyl diphosphate + 1,4-Dihydroxy-2-naphthoate <=> Demethylmenaquinol + Diphosphate + CO2 (R10757, EC 2.5.1.74). Catalysed by 1,4-dihydroxy-2-naphthoate polyprenyltransferase: STBHUCCB_37100.
9. Demethylmenaquinol <=> Menaquinol. Demethylmenaquinol + S-Adenosyl-L-methionine <=> Menaquinol + S-Adenosyl-L-homocysteine (R09736, EC 2.1.1.163). Catalysed by demethylmenaquinone methyltransferase / 2-methoxy-6-polyprenyl-1,4-benzoquinol methylase: STBHUCCB_35150.

## Reaction sequence 6
1. Chorismate <=> 4-Hydroxybenzoate. 4-Hydroxybenzoate + Pyruvate <=> Chorismate (R01302, EC 4.1.3.40). Catalysed by chorismate lyase: STBHUCCB_43780.
2. 4-Hydroxybenzoate + all-trans-Polyprenyl diphosphate <=> 4-Hydroxy-3-polyprenylbenzoate. all-trans-Polyprenyl diphosphate + 4-Hydroxybenzoate <=> 4-Hydroxy-3-polyprenylbenzoate + Diphosphate (R05000, EC 2.5.1.39). Catalysed by 4-hydroxybenzoate polyprenyltransferase: STBHUCCB_43790.
3. 4-Hydroxy-3-polyprenylbenzoate <=> 2-Polyprenylphenol. 2-Polyprenylphenol + CO2 <=> 4-Hydroxy-3-polyprenylbenzoate (R04985, EC 4.1.1.98). Catalysed by 4-hydroxy-3-polyprenylbenzoate decarboxylase: STBHUCCB_35070; flavin prenyltransferase: STBHUCCB_29670, STBHUCCB_5460.
4. 2-Polyprenylphenol <=> 2-Polyprenyl-6-hydroxyphenol. 2-Polyprenylphenol + NADPH + H+ + Oxygen <=> 2-Polyprenyl-6-hydroxyphenol + NADP+ + H2O (R08768, EC 1.14.13.240). Catalysed by 2-polyprenylphenol 6-hydroxylase: STBHUCCB_31350.
5. 2-Polyprenyl-6-hydroxyphenol <=> 2-Polyprenyl-6-methoxyphenol. 2-Polyprenyl-6-hydroxyphenol + S-Adenosyl-L-methionine <=> 2-Polyprenyl-6-methoxyphenol + S-Adenosyl-L-homocysteine (R08769, EC 2.1.1.222). Catalysed by 2-polyprenyl-6-hydroxyphenyl methylase / 3-demethylubiquinone-9 3-methyltransferase: STBHUCCB_6280.
6. 2-Polyprenyl-6-methoxyphenol <=> 2-Methoxy-6-all-trans-polyprenyl-1,4-benzoquinol. 2-Polyprenyl-6-methoxyphenol + Oxygen <=> 2-Methoxy-6-all-trans-polyprenyl-1,4-benzoquinol + H2O (R12658, EC 1.14.13.-). Catalysed by 2-octaprenyl-6-methoxyphenol hydroxylase: STBHUCCB_31370.
7. 2-Methoxy-6-all-trans-polyprenyl-1,4-benzoquinol <=> 5-Methoxy-2-methyl-3-(all-trans-polyprenyl)benzene-1,4-diol. S-Adenosyl-L-methionine + 2-Methoxy-6-all-trans-polyprenyl-1,4-benzoquinol <=> S-Adenosyl-L-homocysteine + 5-Methoxy-2-methyl-3-(all-trans-polyprenyl)benzene-1,4-diol (R09737, EC 2.1.1.201). Catalysed by demethylmenaquinone methyltransferase / 2-methoxy-6-polyprenyl-1,4-benzoquinol methylase: STBHUCCB_35150.
8. 5-Methoxy-2-methyl-3-(all-trans-polyprenyl)benzene-1,4-diol <=> 3-Demethylubiquinol. 5-Methoxy-2-methyl-3-(all-trans-polyprenyl)benzene-1,4-diol + Reduced acceptor + Oxygen <=> 3-Demethylubiquinol + Acceptor + H2O (R12067, EC 1.14.99.60). Catalysed by 3-demethoxyubiquinol 3-hydroxylase: STBHUCCB_23260.
9. 3-Demethylubiquinol <=> Ubiquinol. S-Adenosyl-L-methionine + 3-Demethylubiquinol <=> S-Adenosyl-L-homocysteine + Ubiquinol (R12657, EC 2.1.1.64). Catalysed by 2-polyprenyl-6-hydroxyphenyl methylase / 3-demethylubiquinone-9 3-methyltransferase: STBHUCCB_6280.

## Reaction sequence 7
1. D-Glyceraldehyde 3-phosphate + Pyruvate <=> 1-Deoxy-D-xylulose 5-phosphate. Pyruvate + D-Glyceraldehyde 3-phosphate <=> 1-Deoxy-D-xylulose 5-phosphate + CO2 (R05636, EC 2.2.1.7). Catalysed by 1-deoxy-D-xylulose-5-phosphate synthase: STBHUCCB_25810.
2. 1-Deoxy-D-xylulose 5-phosphate <=> 2-C-Methyl-D-erythritol 4-phosphate. 2-C-Methyl-D-erythritol 4-phosphate + NADP+ <=> 1-Deoxy-D-xylulose 5-phosphate + NADPH + H+ (R05688, EC 1.1.1.267). Catalysed by 1-deoxy-D-xylulose-5-phosphate reductoisomerase: STBHUCCB_2420.
3. 2-C-Methyl-D-erythritol 4-phosphate <=> 4-(Cytidine 5'-diphospho)-2-C-methyl-D-erythritol. 2-C-Methyl-D-erythritol 4-phosphate + CTP <=> 4-(Cytidine 5'-diphospho)-2-C-methyl-D-erythritol + Diphosphate (R05633, EC 2.7.7.60). Catalysed by 2-C-methyl-D-erythritol 4-phosphate cytidylyltransferase: STBHUCCB_29790.
4. 4-(Cytidine 5'-diphospho)-2-C-methyl-D-erythritol <=> 2-Phospho-4-(cytidine 5'-diphospho)-2-C-methyl-D-erythritol. 4-(Cytidine 5'-diphospho)-2-C-methyl-D-erythritol + ATP <=> 2-Phospho-4-(cytidine 5'-diphospho)-2-C-methyl-D-erythritol + ADP (R05634, EC 2.7.1.148). Catalysed by 4-diphosphocytidyl-2-C-methyl-D-erythritol kinase: STBHUCCB_11810.
5. 2-Phospho-4-(cytidine 5'-diphospho)-2-C-methyl-D-erythritol <=> 2-C-Methyl-D-erythritol 2,4-cyclodiphosphate. 2-Phospho-4-(cytidine 5'-diphospho)-2-C-methyl-D-erythritol <=> 2-C-Methyl-D-erythritol 2,4-cyclodiphosphate + CMP (R05637, EC 4.6.1.12). Catalysed by 2-C-methyl-D-erythritol 2,4-cyclodiphosphate synthase: STBHUCCB_29780.
6. 2-C-Methyl-D-erythritol 2,4-cyclodiphosphate <=> 1-Hydroxy-2-methyl-2-butenyl 4-diphosphate. 2-C-Methyl-D-erythritol 2,4-cyclodiphosphate + 2 Reduced ferredoxin <=> 1-Hydroxy-2-methyl-2-butenyl 4-diphosphate + H2O + 2 Oxidized ferredoxin (R08689, EC 1.17.7.1). Catalysed by (E)-4-hydroxy-3-methylbut-2-enyl-diphosphate synthase: STBHUCCB_3630. Alternatively: 1-Hydroxy-2-methyl-2-butenyl 4-diphosphate + H2O + Oxidized flavodoxin <=> 2-C-Methyl-D-erythritol 2,4-cyclodiphosphate + Reduced flavodoxin (R10859, EC 1.17.7.3). Catalysed by (E)-4-hydroxy-3-methylbut-2-enyl-diphosphate synthase: STBHUCCB_3630.
7. 1-Hydroxy-2-methyl-2-butenyl 4-diphosphate <=> Isopentenyl diphosphate. 1-Hydroxy-2-methyl-2-butenyl 4-diphosphate + 2 Reduced ferredoxin + 2 H+ <=> Isopentenyl diphosphate + 2 Oxidized ferredoxin + H2O (R05884, EC 1.17.7.4). Catalysed by 4-hydroxy-3-methylbut-2-en-1-yl diphosphate reductase: STBHUCCB_590.
8. Isopentenyl diphosphate <=> Dimethylallyl diphosphate (R01123, EC 5.3.3.2). Catalysed by isopentenyl-diphosphate Delta-isomerase: STBHUCCB_31160.

## Reaction sequence 8
1. L-Glutamyl-tRNA(Glu) <=> (S)-4-Amino-5-oxopentanoate. Reaction R04109 (STBHUCCB_11840), as in step 2 of reaction sequence 1.
2. (S)-4-Amino-5-oxopentanoate <=> 5-Aminolevulinate. Reaction R02272 (STBHUCCB_2240), as in step 3 of reaction sequence 1.
3. 5-Aminolevulinate <=> Porphobilinogen. Reaction R00036 (STBHUCCB_26410), as in step 4 of reaction sequence 1.
4. Porphobilinogen <=> Hydroxymethylbilane. Reaction R00084 (STBHUCCB_35470), as in step 5 of reaction sequence 1.
5. Hydroxymethylbilane <=> Uroporphyrinogen III. Reaction R03165 (STBHUCCB_35480), as in step 6 of reaction sequence 1.
6. Uroporphyrinogen III <=> Precorrin 2. 2 S-Adenosyl-L-methionine + Uroporphyrinogen III <=> 2 S-Adenosyl-L-homocysteine + Precorrin 2 (R03194, EC 2.1.1.107). Catalysed by uroporphyrin-III C-methyltransferase / precorrin-2 dehydrogenase / sirohydrochlorin ferrochelatase: STBHUCCB_42620; uroporphyrin-III C-methyltransferase: STBHUCCB_35490.
7. Precorrin 2 <=> Sirohydrochlorin. Precorrin 2 + NAD+ <=> Sirohydrochlorin + NADH + H+ (R03947, EC 1.3.1.76). Catalysed by uroporphyrin-III C-methyltransferase / precorrin-2 dehydrogenase / sirohydrochlorin ferrochelatase: STBHUCCB_42620.
8. Sirohydrochlorin <=> Siroheme. Siroheme + 2 H+ <=> Fe2+ + Sirohydrochlorin (R02864, EC 4.99.1.4). Catalysed by uroporphyrin-III C-methyltransferase / precorrin-2 dehydrogenase / sirohydrochlorin ferrochelatase: STBHUCCB_42620.

## Reaction sequence 9
1. Phosphoenolpyruvate + D-Erythrose 4-phosphate <=> 2-Dehydro-3-deoxy-D-arabino-heptonate 7-phosphate. Phosphoenolpyruvate + D-Erythrose 4-phosphate + H2O <=> 2-Dehydro-3-deoxy-D-arabino-heptonate 7-phosphate + Orthophosphate (R01826, EC 2.5.1.54). Catalysed by 3-deoxy-7-phosphoheptulonate synthase: STBHUCCB_13170, STBHUCCB_22440, STBHUCCB_27710.
2. 2-Dehydro-3-deoxy-D-arabino-heptonate 7-phosphate <=> 3-Dehydroquinate. 2-Dehydro-3-deoxy-D-arabino-heptonate 7-phosphate <=> 3-Dehydroquinate + Orthophosphate (R03083, EC 4.2.3.4). Catalysed by 3-dehydroquinate synthase: STBHUCCB_42530.
3. 3-Dehydroquinate <=> 3-Dehydroshikimate. 3-Dehydroquinate <=> 3-Dehydroshikimate + H2O (R03084, EC 4.2.1.10). Catalysed by 3-dehydroquinate dehydratase I: STBHUCCB_13210.
4. 3-Dehydroshikimate <=> Shikimate. Shikimate + NADP+ <=> 3-Dehydroshikimate + NADPH + H+ (R02413, EC 1.1.1.25). Catalysed by shikimate dehydrogenase: STBHUCCB_43400.
5. Shikimate <=> Shikimate 3-phosphate. ATP + Shikimate <=> ADP + Shikimate 3-phosphate (R02412, EC 2.7.1.71). Catalysed by shikimate kinase: STBHUCCB_26210, STBHUCCB_42520.
6. Shikimate 3-phosphate <=> 5-O-(1-Carboxyvinyl)-3-phosphoshikimate. Phosphoenolpyruvate + Shikimate 3-phosphate <=> Orthophosphate + 5-O-(1-Carboxyvinyl)-3-phosphoshikimate (R03460, EC 2.5.1.19). Catalysed by 3-phosphoshikimate 1-carboxyvinyltransferase: STBHUCCB_20730.
7. 5-O-(1-Carboxyvinyl)-3-phosphoshikimate <=> Chorismate. 5-O-(1-Carboxyvinyl)-3-phosphoshikimate <=> Chorismate + Orthophosphate (R01714, EC 4.2.3.5). Catalysed by chorismate synthase: STBHUCCB_5170.

## Reaction sequence 10
1. Chorismate <=> Anthranilate. Chorismate + Ammonia <=> Anthranilate + Pyruvate + H2O (R00985, EC 4.1.3.27). Catalysed by anthranilate synthase component I: STBHUCCB_17370; anthranilate synthase/phosphoribosyltransferase: STBHUCCB_17380. Alternatively: Chorismate + L-Glutamine <=> Anthranilate + Pyruvate + L-Glutamate (R00986, EC 4.1.3.27). Catalysed by anthranilate synthase component I: STBHUCCB_17370; anthranilate synthase/phosphoribosyltransferase: STBHUCCB_17380.
2. Anthranilate <=> N-(5-Phospho-D-ribosyl)anthranilate. N-(5-Phospho-D-ribosyl)anthranilate + Diphosphate <=> Anthranilate + 5-Phospho-alpha-D-ribose 1-diphosphate (R01073, EC 2.4.2.18). Catalysed by anthranilate synthase/phosphoribosyltransferase: STBHUCCB_17380.
3. N-(5-Phospho-D-ribosyl)anthranilate <=> 1-(2-Carboxyphenylamino)-1-deoxy-D-ribulose 5-phosphate (R03509, EC 5.3.1.24). Catalysed by indole-3-glycerol phosphate synthase / phosphoribosylanthranilate isomerase: STBHUCCB_17390.
4. 1-(2-Carboxyphenylamino)-1-deoxy-D-ribulose 5-phosphate <=> Indoleglycerol phosphate. 1-(2-Carboxyphenylamino)-1-deoxy-D-ribulose 5-phosphate <=> Indoleglycerol phosphate + CO2 + H2O (R03508, EC 4.1.1.48). Catalysed by indole-3-glycerol phosphate synthase / phosphoribosylanthranilate isomerase: STBHUCCB_17390.
5. Indoleglycerol phosphate <=> L-Tryptophan. L-Serine + Indoleglycerol phosphate <=> L-Tryptophan + D-Glyceraldehyde 3-phosphate + H2O (R02722, EC 4.2.1.20). Catalysed by tryptophan synthase alpha chain: STBHUCCB_17410; tryptophan synthase beta chain: STBHUCCB_17400.

## Reaction sequence 11
1. Acetyl-CoA + Oxaloacetate <=> Citrate. Citrate + CoA <=> Acetyl-CoA + H2O + Oxaloacetate (R00351, EC 2.3.3.1, 2.3.3.5). Catalysed by citrate synthase: STBHUCCB_22720; 2-methylcitrate synthase: STBHUCCB_26440.
2. Citrate <=> cis-Aconitate. Citrate <=> cis-Aconitate + H2O (R01325, EC 4.2.1.3). Catalysed by aconitate hydratase: STBHUCCB_17240; aconitate hydratase 2 / 2-methylisocitrate dehydratase: STBHUCCB_1830.
3. cis-Aconitate <=> Isocitrate. Isocitrate <=> cis-Aconitate + H2O (R01900, EC 4.2.1.3). Catalysed by aconitate hydratase: STBHUCCB_17240; aconitate hydratase 2 / 2-methylisocitrate dehydratase: STBHUCCB_1830.
4. Isocitrate <=> Glyoxylate. Isocitrate <=> Succinate + Glyoxylate (R00479, EC 4.1.3.1). Catalysed by isocitrate/methylisocitrate lyase: STBHUCCB_43490.
5. Acetyl-CoA + Glyoxylate <=> (S)-Malate. (S)-Malate + CoA <=> Acetyl-CoA + H2O + Glyoxylate (R00472, EC 2.3.3.9). Catalysed by malate synthase: STBHUCCB_43480.
6. (S)-Malate <=> Oxaloacetate. (S)-Malate + NAD+ <=> Oxaloacetate + NADH + H+ (R00342, EC 1.1.1.37). Catalysed by malate dehydrogenase: STBHUCCB_34620.

## Reaction sequence 12
1. L-Aspartate <=> 4-Phospho-L-aspartate. ATP + L-Aspartate <=> ADP + 4-Phospho-L-aspartate (R00480, EC 2.7.2.4). Catalysed by aspartate kinase: STBHUCCB_43650; bifunctional aspartokinase / homoserine dehydrogenase 1: STBHUCCB_10; bifunctional aspartokinase / homoserine dehydrogenase 2: STBHUCCB_36960.
2. 4-Phospho-L-aspartate <=> L-Aspartate 4-semialdehyde. L-Aspartate 4-semialdehyde + Orthophosphate + NADP+ <=> 4-Phospho-L-aspartate + NADPH + H+ (R02291, EC 1.2.1.11). Catalysed by aspartate-semialdehyde dehydrogenase: STBHUCCB_42120.
3. L-Aspartate 4-semialdehyde <=> L-Homoserine. L-Homoserine + NAD+ <=> L-Aspartate 4-semialdehyde + NADH + H+ (R01773, EC 1.1.1.3). Catalysed by bifunctional aspartokinase / homoserine dehydrogenase 1: STBHUCCB_10; bifunctional aspartokinase / homoserine dehydrogenase 2: STBHUCCB_36960. Alternatively: L-Homoserine + NADP+ <=> L-Aspartate 4-semialdehyde + NADPH + H+ (R01775, EC 1.1.1.3). Catalysed by bifunctional aspartokinase / homoserine dehydrogenase 1: STBHUCCB_10; bifunctional aspartokinase / homoserine dehydrogenase 2: STBHUCCB_36960.
4. L-Homoserine <=> O-Phospho-L-homoserine. ATP + L-Homoserine <=> ADP + O-Phospho-L-homoserine (R01771, EC 2.7.1.39). Catalysed by homoserine kinase: STBHUCCB_20.
5. O-Phospho-L-homoserine <=> L-Threonine. O-Phospho-L-homoserine + H2O <=> L-Threonine + Orthophosphate (R01466, EC 4.2.3.1). Catalysed by threonine synthase: STBHUCCB_30.

## Reaction sequence 13
1. D-Glucose 1-phosphate <=> ADP-glucose. ATP + D-Glucose 1-phosphate <=> Diphosphate + ADP-glucose (R00948, EC 2.7.7.27). Catalysed by glucose-1-phosphate adenylyltransferase: STBHUCCB_42150.
2. ADP-glucose <=> Amylose. ADP-glucose + Amylose <=> ADP + Amylose (R02421, EC 2.4.1.21). Catalysed by starch synthase: STBHUCCB_42160.
3. Amylose <=> Starch (R02110, EC 2.4.1.18). Catalysed by 1,4-alpha-glucan branching enzyme: STBHUCCB_42130.
4. Starch <=> Maltodextrin. Starch + n H2O <=> (n+1) Maltodextrin (R11261, EC 3.2.1.68). Catalysed by isoamylase: STBHUCCB_15660.
5. Maltodextrin <=> 1-alpha-D-[(1->4)-alpha-D-Glucosyl](n-1)-alpha-D-glucopyranoside (R01824, EC 5.4.99.15). Catalysed by (1->4)-alpha-D-glucan 1-alpha-D-glucosylmutase: STBHUCCB_15670.

The pathway described above: Biosynthesis of secondary metabolites - Salmonella enterica subsp. enterica serovar Typhi P-stx-12
KEGG pathway sex01110
Class: Pathway map
